Path2Models BMID000000142313: Butanoate metabolism
Organism: Mycoplasma genitalium M2321
2 reactions and 4 genes.
The model assigns no subsystems; reactions are grouped by the KEGG pathway of their KEGG reaction, so a group may be only a fragment of its pathway. Arrows are two-way because the pipeline did not curate directions.

1. Acetyl-CoA:formate C-acetyltransferase (MNXR4175_i), EC 1.97.1.4, 2.3.1.54
   CoA + pyruvate <-> acetyl-CoA(4-) + formate  (intracellular)
   Genes: CM9_01615 or CM9_01620 or CM9_01625 or CM9_01630

2. pyruvate:ferredoxin 2-oxidoreductase (CoA-acetylating) (MNXR56605_i), EC 1.2.7.-, 1.2.7.1
   H(+) + CO(2) + reduced ferredoxin + acetyl-CoA(4-) <-> CoA + oxidized ferredoxin + pyruvate  (intracellular)
   Genes: CM9_01615 or CM9_01620 or CM9_01625 or CM9_01630